Smeli (Unsaif/metabolic_modelling_advancements): Reactions with no subsystem
Organism: Sinorhizobium meliloti 1021
22 reactions and 19 genes.

- H+ + NADH + Ammonium + Pyruvate => L-Alanine + H2O + NAD+ in the cytosol. L-alanine dehydrogenase (EC 1.4.1.1), encoded by NP_385730.1.
- 0.000215957 10-Formyltetrahydrofolate + 0.497466 L-Alanine + 0.000215957 S-Adenosyl-L-methionine + 0.286451 L-Arginine + 0.233442 L-Asparagine + 0.233442 L-Aspartate + 52.4155 ATP + 0.00504062 Calcium + 0.00504062 Chloride + 0.000557809 CoA + 9.68419e-05 Co2+ + 0.129292 CTP + 0.000686609 Cu2+ + 0.0886878 L-Cysteine + 0.0253397 DATP + 0.0261638 DCTP + 0.0261638 DGTP + 0.0253397 DTTP + 0.000215957 FAD + 0.00650293 Fe2+ + 0.00756142 Fe3+ + 0.254849 L-Glutamine + 0.254849 L-Glutamate + 0.59329 Glycine + 0.208303 GTP + 47.0666 H2O + 0.0917461 L-Histidine + 0.281354 L-Isoleucine + 0.189029 Potassium + 0.436303 L-Leucine + 0.332324 L-Lysine + 0.148832 L-Methionine + 0.00840103 Magnesium + 0.000215957 5,10-Methylenetetrahydrofolate + 0.000669178 Mn2+ + 9.68419e-05 Menaquinol 8 + 0.00177318 NAD+ + 0.000432883 NADP+ + 0.179414 L-Phenylalanine + 0.214074 L-Proline + 0.000215957 Pyridoxal 5'-phosphate + 0.000215957 Riboflavin + 0.208977 L-Serine + 0.004201 Sulfate + 0.000215957 5,6,7,8-Tetrahydrofolate + 0.000215957 Thiamine diphosphate + 0.245675 L-Threonine + 0.0550478 L-Tryptophan + 0.133541 L-Tyrosine + 0.0968419 Undecaprenyl-diphospho-N-acetylmuramoyl-(N-acetylglucosamine)-L-ala-D-glu-meso-2,6-diaminopimeloyl-D-ala-D-ala + 0.139553 UTP + 0.409798 L-Valine + 0.000330231 Zinc => 52.2462 ADP + 52.2462 H+ + 52.242 Phosphate + 0.749462 Diphosphate in the cytosol. Biomass reaction, no gene assigned.
- Acetaldehyde + H+ + NADPH => Ethanol + NADP+ in the cytosol. Alcohol dehydrogenase (ethanol, NADP) (EC 1.1.1.71), encoded by NP_435872.1.
- NAD+ + 1-Propanol <=> H+ + NADH + Propanal in the cytosol. Alcohol dehydrogenase (propanol) (EC 1.1.1.202), encoded by NP_386317.1.
- NADP+ + Butanol => Butanal + H+ + NADPH in the cytosol. Alcohol dehydrogenase (butanol) NADP depnedent (EC 1.1.1, 1.1.1.-, 1.1.1.1), encoded by NP_435386.1.
- Arsenate + Reduced thioredoxin => Arsenite + H2O + Oxidized thioredoxin in the cytosol. Arsenate reductase (thioredoxin) (EC 1.20.4.4), no gene assigned.
- L-Homocysteine + L-Serine => H2O + L Cystathionine in the cytosol. Cystathionine b synthase, no gene assigned.
- H2O + L Cystathionine => 2-Oxobutanoate + L-Cysteine + Ammonium in the cytosol. Cystathionine g lyase, encoded by NP_386384.1.
- 2 Reduced glutathione + S-Sulfo-L-cysteine <=> L-Cysteine + Oxidized glutathione + H+ + Sulfite in the cytosol. SCYSSL, no gene assigned.
- Reduced FMN + NADP+ => FMN + H+ + NADPH in the cytosol. NAD(P)H-flavin oxidoreductase (EC 1.5.1.39), encoded by NP_438025.1.
- Glutaredoxin (oxidized) + 2 Reduced glutathione => Glutaredoxin (reduced) + Oxidized glutathione in the cytosol. Glutaredoxin reductase (EC 1.8.4.2), encoded by NP_385887.1 or NP_386724.1 or NP_435396.1.
- Acetoacetyl-CoA + H+ + NADH <=> NAD+ + S 3 Hydroxybutyryl CoA in the cytosol. 3 hydroxyacyl CoA dehydrogenase  acetoacetyl CoA, encoded by NP_386751.1.
- S 3 Hydroxybutyryl CoA <=> Crotonoyl-CoA + H2O in the cytosol. 3 hydroxyacyl CoA dehydratase  3 hydroxybutanoyl CoA, no gene assigned.
- 5-Formamido-1-(5-phospho-D-ribosyl)imidazole-4-carboxamide => H2O + IMP in the cytosol. IMP cyclohydrolase (EC 3.5.4.10), encoded by NP_387428.1.
- (S)-2-Acetolactate + H+ + NADPH => (R)-2,3-Dihydroxy-3-methylbutanoate + NADP+ in the cytosol. Acetohydroxy acid isomeroreductase (EC 1.1.1.86), encoded by NP_386174.1.
- 3-Oxohexanoyl-CoA + CoA => Acetyl-CoA + Butanoyl-CoA in the cytosol. 3-ketoacyl-CoA thiolase (EC 2.3.1.9), encoded by NP_436037.1.
- Acetoacetyl-CoA + Acetyl-CoA + H2O => CoA + H+ + Hydroxymethylglutaryl CoA in the cytosol. Hydroxymethylglutaryl CoA synthase (ir) (EC 2.3.3.10), no gene assigned.
- H+ + NADH + O2 => Hydrogen peroxide + NAD+ in the cytosol. NADH oxidase (EC 1.6.3.3), encoded by NP_436004.1 and NP_436641.1.
- 3-Phospho-D-glyceroyl phosphate + ADP <=> 3-Phospho-D-glycerate + ATP in the cytosol. Phosphoglycerate kinase, encoded by NP_386871.1.
- 3-Phospho-D-glycerate <=> D-Glycerate 2-phosphate in the cytosol. Phosphoglycerate mutase (EC 5.4.2.12), encoded by NP_385005.1.
- L-Glutamate + N-Succinyl-2-L-amino-6-oxoheptanedioate => 2-Oxoglutarate + N-Succinyl-LL-2,6-diaminoheptanedioate in the cytosol. Succinyldiaminopimelate transaminase (EC 2.6.1.17), encoded by NP_384623.1.
- D-Fructose => D-Glucose in the cytosol. Xylose isomerase (EC 5.3.1.5), encoded by NP_387000.1.

Genes: NP_385730.1, NP_435872.1, NP_386317.1, NP_435386.1, NP_386384.1, NP_438025.1, NP_385887.1, NP_386724.1, NP_435396.1, NP_386751.1, NP_387428.1, NP_386174.1, NP_436037.1, NP_436004.1, NP_436641.1, NP_386871.1, NP_385005.1, NP_384623.1, NP_387000.1